model (SysBioChalmers/EnzymeConstrained_humanModels): Transport reactions (part 5 of 14)
Organism: Homo sapiens
2653 reactions and 556 genes.

660. HMR_5838
   arginine [cytosol] + glutamine [extracellular] + Na+ [extracellular] → arginine [extracellular] + glutamine [cytosol] + Na+ [cytosol]
   Genes: SLC7A6
   Evidence: PMID 14770309, 14770310

661. HMR_5926
   arginine [extracellular] + serine [cytosol] → arginine [cytosol] + serine [extracellular]
   Genes: SLC7A9 or SLC7A6 or SLC3A1
   Evidence: PMID 14770309, 14770310

662. HMR_5843
   arginine [cytosol] + Na+ [extracellular] + serine [extracellular] → arginine [extracellular] + Na+ [cytosol] + serine [cytosol]
   Genes: SLC7A6
   Evidence: PMID 14770309, 14770310

663. HMR_5927
   arginine [extracellular] + methionine [cytosol] → arginine [cytosol] + methionine [extracellular]
   Genes: SLC7A9 or SLC7A6 or SLC3A1
   Evidence: PMID 14770309, 14770310

664. HMR_5848
   arginine [cytosol] + methionine [extracellular] + Na+ [extracellular] → arginine [extracellular] + methionine [cytosol] + Na+ [cytosol]
   Genes: SLC7A6
   Evidence: PMID 14770309, 14770310

665. HMR_5928
   arginine [extracellular] + tryptophan [cytosol] → arginine [cytosol] + tryptophan [extracellular]
   Genes: SLC7A9 or SLC7A6 or SLC3A1
   Evidence: PMID 14770309, 14770310

666. HMR_5853
   arginine [cytosol] + Na+ [extracellular] + tryptophan [extracellular] → arginine [extracellular] + Na+ [cytosol] + tryptophan [cytosol]
   Genes: SLC7A6
   Evidence: PMID 14770309, 14770310

667. HMR_5929
   arginine [extracellular] + phenylalanine [cytosol] → arginine [cytosol] + phenylalanine [extracellular]
   Genes: SLC7A9 or SLC7A6 or SLC3A1
   Evidence: PMID 14770309, 14770310

668. HMR_5858
   arginine [cytosol] + Na+ [extracellular] + phenylalanine [extracellular] → arginine [extracellular] + Na+ [cytosol] + phenylalanine [cytosol]
   Genes: SLC7A6
   Evidence: PMID 14770309, 14770310

669. HMR_5930
   arginine [extracellular] + tyrosine [cytosol] → arginine [cytosol] + tyrosine [extracellular]
   Genes: SLC7A9 or SLC7A6 or SLC3A1
   Evidence: PMID 14770309, 14770310

670. HMR_5863
   arginine [cytosol] + Na+ [extracellular] + tyrosine [extracellular] → arginine [extracellular] + Na+ [cytosol] + tyrosine [cytosol]
   Genes: SLC7A6
   Evidence: PMID 14770309, 14770310

671. HMR_5931
   arginine [extracellular] + cysteine [cytosol] → arginine [cytosol] + cysteine [extracellular]
   Genes: SLC7A9 or SLC7A6 or SLC3A1
   Evidence: PMID 14770309, 14770310

672. HMR_5868
   arginine [cytosol] + cysteine [extracellular] + Na+ [extracellular] → arginine [extracellular] + cysteine [cytosol] + Na+ [cytosol]
   Genes: SLC7A6
   Evidence: PMID 14770309, 14770310

673. HMR_5932
   arginine [extracellular] + leucine [cytosol] → arginine [cytosol] + leucine [extracellular]
   Genes: SLC7A9 or SLC7A6 or SLC3A1
   Evidence: PMID 14770309, 14770310

674. HMR_5873
   arginine [cytosol] + leucine [extracellular] + Na+ [extracellular] → arginine [extracellular] + leucine [cytosol] + Na+ [cytosol]
   Genes: SLC7A6 or SLC7A7 or SLC3A2
   Evidence: PMID 14770309, 14770310

675. HMR_5933
   arginine [extracellular] + proline [cytosol] → arginine [cytosol] + proline [extracellular]
   Genes: SLC7A9 or SLC7A6 or SLC3A1
   Evidence: PMID 14770309, 14770310

676. HMR_5878
   arginine [cytosol] + Na+ [extracellular] + proline [extracellular] → arginine [extracellular] + Na+ [cytosol] + proline [cytosol]
   Genes: SLC7A6
   Evidence: PMID 14770309, 14770310

677. HMR_5934
   arginine [extracellular] + asparagine [cytosol] → arginine [cytosol] + asparagine [extracellular]
   Genes: SLC7A9 or SLC7A6 or SLC3A1
   Evidence: PMID 14770309, 14770310

678. HMR_5883
   arginine [cytosol] + asparagine [extracellular] + Na+ [extracellular] → arginine [extracellular] + asparagine [cytosol] + Na+ [cytosol]
   Genes: SLC7A6
   Evidence: PMID 14770309, 14770310

679. HMR_5935
   arginine [extracellular] + valine [cytosol] → arginine [cytosol] + valine [extracellular]
   Genes: SLC7A9 or SLC7A6 or SLC3A1
   Evidence: PMID 14770309, 14770310

680. HMR_5888
   arginine [cytosol] + Na+ [extracellular] + valine [extracellular] → arginine [extracellular] + Na+ [cytosol] + valine [cytosol]
   Genes: SLC7A6
   Evidence: PMID 14770309, 14770310

681. HMR_5936
   arginine [extracellular] + threonine [cytosol] → arginine [cytosol] + threonine [extracellular]
   Genes: SLC7A9 or SLC7A6 or SLC3A1
   Evidence: PMID 14770309, 14770310

682. HMR_5893
   arginine [cytosol] + Na+ [extracellular] + threonine [extracellular] → arginine [extracellular] + Na+ [cytosol] + threonine [cytosol]
   Genes: SLC7A6
   Evidence: PMID 14770309, 14770310

683. HMR_5937
   arginine [extracellular] + homoserine [cytosol] → arginine [cytosol] + homoserine [extracellular]
   Genes: SLC7A9 or SLC7A6 or SLC3A1
   Evidence: PMID 14770309, 14770310

684. HMR_5898
   arginine [cytosol] + homoserine [extracellular] + Na+ [extracellular] → arginine [extracellular] + homoserine [cytosol] + Na+ [cytosol]
   Genes: SLC7A6
   Evidence: PMID 14770309, 14770310

685. HMR_5938
   arginine [extracellular] + isoleucine [cytosol] → arginine [cytosol] + isoleucine [extracellular]
   Genes: SLC7A9 or SLC7A6 or SLC3A1
   Evidence: PMID 14770309, 14770310

686. HMR_5903
   arginine [cytosol] + isoleucine [extracellular] + Na+ [extracellular] → arginine [extracellular] + isoleucine [cytosol] + Na+ [cytosol]
   Genes: SLC7A6
   Evidence: PMID 14770309, 14770310

687. HMR_8629
   arginine [extracellular] + Na+ [extracellular] → arginine [cytosol] + Na+ [cytosol]
   Genes: SLC6A14

688. HMR_6308
   arginine [cytosol] + ornithine [mitochondria] + H+ [inner mitochondria] → arginine [mitochondria] + H+ [mitochondria] + ornithine [cytosol]
   Genes: SLC25A15
   Evidence: PMID 14598172

689. HMR_6307
   arginine [mitochondria] + ornithine [cytosol] + H+ [inner mitochondria] → arginine [cytosol] + H+ [mitochondria] + ornithine [mitochondria]
   Genes: SLC25A15
   Evidence: PMID 14598172

690. HMR_6323
   arginine [cytosol] + H+ [inner mitochondria] → arginine [mitochondria] + H+ [mitochondria]
   Genes: SLC25A15
   Evidence: PMID 14598172, 18406340

691. HMR_6324
   arginine [mitochondria] + H+ [cytosol] → arginine [cytosol] + H+ [mitochondria]
   Genes: SLC25A15
   Evidence: PMID 14598172, 8132483

692. Arginine Mitochondrial Transport via Ornithine Carrier, EC 4.3.2.1
   arginine [cytosol] + H+ [mitochondria] ⇌ arginine [mitochondria] + H+ [cytosol]
   Genes: SLC25A15
   Evidence: PMID 14598172

693. Transport of Glutamine by Y+Lat1 Or Y+Lat2 with Symporter of H
   arginine [cytosol] + glutamine [extracellular] + H+ [extracellular] → arginine [extracellular] + glutamine [cytosol] + H+ [cytosol]
   Genes: SLC7A6 or SLC7A7 or SLC3A2
   Evidence: PMID 11546643, 18195088

694. HMR_9592
   arginine [extracellular] + chloride [extracellular] + 2 Na+ [extracellular] → arginine [cytosol] + chloride [cytosol] + 2 Na+ [cytosol]
   Genes: SLC6A9 or SLC6A14

695. Transport of L-Histidine by Y+Lat1 Or Y+Lat2 Transporters
   arginine [cytosol] + histidine [extracellular] + Na+ [extracellular] → arginine [extracellular] + histidine [cytosol] + Na+ [cytosol]
   Genes: SLC7A6 or SLC7A7 or SLC3A2
   Evidence: PMID 11546643, 18195088

696. Arginine Transport by B0At3
   arginine [extracellular] + chloride [extracellular] + Na+ [extracellular] → arginine [cytosol] + chloride [cytosol] + Na+ [cytosol]
   Genes: CLTRN

697. Transport of Histidine by Y+Lat1 Or Y+Lat2 with Symporter of H
   arginine [cytosol] + H+ [extracellular] + histidine [extracellular] → arginine [extracellular] + H+ [cytosol] + histidine [cytosol]
   Genes: SLC7A6 or SLC7A7 or SLC3A2
   Evidence: PMID 11546643, 18195088

698. Putrescine Export via Putrescine/Arginine Exchanger, EC 3.6.3.44
   arginine [extracellular] + putrescine [cytosol] → arginine [cytosol] + putrescine [extracellular]
   Genes: SLC7A7 or SLC3A2

699. Transport of Leucine by Y+Lat1 Or Y+Lat2 with Symporter of H
   arginine [cytosol] + H+ [extracellular] + leucine [extracellular] → arginine [extracellular] + H+ [cytosol] + leucine [cytosol]
   Genes: SLC7A6 or SLC7A7 or SLC3A2
   Evidence: PMID 11546643, 18195088

700. Transport by Y+Lat-2 into Extracellular Space
   arginine [extracellular] + N1-acetylspermidine [cytosol] → arginine [cytosol] + N1-acetylspermidine [extracellular]
   Genes: SLC7A6 or SLC3A2
   Evidence: PMID 18660501

701. Transport of Methionine by Y+Lat1 Or Y+Lat2 with Symporter of H
   arginine [cytosol] + H+ [extracellular] + methionine [extracellular] → arginine [extracellular] + H+ [cytosol] + methionine [cytosol]
   Genes: SLC7A6 or SLC7A7 or SLC3A2
   Evidence: PMID 11546643, 18195088

702. HMR_5073
   methionine [cytosol] → methionine [extracellular]
   Genes: SLC7A2 or SLC7A8 or SLC7A5 or SLC36A1 or SLC7A1 or SLC43A1 or SLC7A7 or SLC7A3 or SLC43A2 or SLC3A2
   Evidence: PMID 12930836, 16288981, 911815, 10049700, 10574970, 11389679, 11557028, 11564694, 12824232, 14574404

703. HMR_5324
   methionine [extracellular] + Na+ [extracellular] → methionine [cytosol] + Na+ [cytosol]
   Genes: SLC6A15 or SLC38A1 or SLC38A2 or SLC38A4 or SLC6A19 or SLC22A5 or SLC6A14
   Evidence: PMID 12845534

704. HMR_5461
   glycine [cytosol] + methionine [extracellular] ⇌ glycine [extracellular] + methionine [cytosol]
   Genes: SLC7A5
   Evidence: PMID 14770309, 14770310

705. HMR_5076
   glycine [extracellular] → glycine [cytosol]
   Genes: SLC7A2 or SLC7A8 or SLC7A5 or SLC36A1 or SLC7A10 or SLC7A1 or SLC43A1 or SLC7A7 or SLC7A3 or SLC43A2 or SLC3A2
   Evidence: PMID 12930836, 16288981, 911815, 10049700, 10574970, 11389679, 11557028, 11564694, 12824232, 14574404

706. HMR_5459
   glutamine [cytosol] + glycine [extracellular] ⇌ glutamine [extracellular] + glycine [cytosol]
   Genes: SLC7A5
   Evidence: PMID 14770309, 14770310

707. HMR_5078
   glutamine [cytosol] ⇌ glutamine [extracellular]
   Genes: SLC7A2 or SLC7A8 or SLC7A5 or SLC36A1 or SLC7A1 or SLC43A1 or SLC7A7 or SLC7A3 or SLC43A2 or SLC3A2
   Evidence: PMID 12930836, 16288981, 911815, 10049700, 10574970, 11389679, 11557028, 11564694, 12824232, 14574404

708. HMR_5308
   glutamine [extracellular] + Na+ [extracellular] → glutamine [cytosol] + Na+ [cytosol]
   Genes: SLC6A15 or SLC1A5 or SLC38A1 or SLC38A2 or SLC38A4 or SLC6A19 or SLC6A14
   Evidence: PMID 12845534, 10823827, 11452978, 15632147

709. HMR_5487
   glutamine [cytosol] + serine [extracellular] ⇌ glutamine [extracellular] + serine [cytosol]
   Genes: SLC7A5 or SLC7A10 or SLC3A2
   Evidence: PMID 14770309, 14770310

710. HMR_5310
   glutamine [extracellular] + H+ [cytosol] + 2 Na+ [extracellular] → glutamine [cytosol] + H+ [extracellular] + 2 Na+ [cytosol]
   Genes: SLC38A5 or SLC38A3

711. HMR_5488
   glutamine [cytosol] + methionine [extracellular] ⇌ glutamine [extracellular] + methionine [cytosol]
   Genes: SLC7A5
   Evidence: PMID 14770309, 14770310

712. HMR_5489
   glutamine [cytosol] + tryptophan [extracellular] ⇌ glutamine [extracellular] + tryptophan [cytosol]
   Genes: SLC7A5
   Evidence: PMID 14770309, 14770310

713. HMR_5490
   glutamine [cytosol] + phenylalanine [extracellular] ⇌ glutamine [extracellular] + phenylalanine [cytosol]
   Genes: SLC7A5
   Evidence: PMID 14770309, 14770310

714. HMR_5491
   glutamine [cytosol] + tyrosine [extracellular] ⇌ glutamine [extracellular] + tyrosine [cytosol]
   Genes: SLC7A5
   Evidence: PMID 14770309, 14770310

715. HMR_5492
   cysteine [cytosol] + glutamine [extracellular] ⇌ cysteine [extracellular] + glutamine [cytosol]
   Genes: SLC7A5 or SLC7A10 or SLC3A2
   Evidence: PMID 14770309, 14770310

716. HMR_5084
   cysteine [extracellular] → cysteine [cytosol]
   Genes: SLC7A2 or SLC7A8 or SLC7A5 or SLC36A1 or SLC7A10 or SLC7A1 or SLC43A1 or SLC7A7 or SLC7A3 or SLC43A2 or SLC3A2
   Evidence: PMID 12930836, 16288981, 911815, 10049700, 10574970, 11389679, 11557028, 11564694, 12824232, 14574404

717. HMR_5465
   cysteine [cytosol] + glycine [extracellular] ⇌ cysteine [extracellular] + glycine [cytosol]
   Genes: SLC7A8 or SLC7A5 or SLC3A2
   Evidence: PMID 14770309, 14770310

718. HMR_5504
   cysteine [cytosol] + serine [extracellular] ⇌ cysteine [extracellular] + serine [cytosol]
   Genes: SLC7A5
   Evidence: PMID 14770309, 14770310

719. HMR_5515
   cysteine [cytosol] + methionine [extracellular] ⇌ cysteine [extracellular] + methionine [cytosol]
   Genes: SLC7A5
   Evidence: PMID 14770309, 14770310

720. HMR_5525
   cysteine [cytosol] + tryptophan [extracellular] ⇌ cysteine [extracellular] + tryptophan [cytosol]
   Genes: SLC7A5
   Evidence: PMID 14770309, 14770310

721. HMR_5534
   cysteine [cytosol] + phenylalanine [extracellular] ⇌ cysteine [extracellular] + phenylalanine [cytosol]
   Genes: SLC7A5 or ABCA1
   Evidence: PMID 14770309, 14770310

722. HMR_5542
   cysteine [cytosol] + tyrosine [extracellular] ⇌ cysteine [extracellular] + tyrosine [cytosol]
   Genes: SLC7A5
   Evidence: PMID 14770309, 14770310

723. HMR_5550
   cysteine [extracellular] + leucine [cytosol] → cysteine [cytosol] + leucine [extracellular]
   Genes: SLC7A9 or SLC3A1
   Evidence: PMID 14770309, 14770310

724. HMR_5551
   cysteine [cytosol] + proline [extracellular] ⇌ cysteine [extracellular] + proline [cytosol]
   Genes: SLC7A5
   Evidence: PMID 14770309, 14770310

725. HMR_5552
   asparagine [cytosol] + cysteine [extracellular] ⇌ asparagine [extracellular] + cysteine [cytosol]
   Genes: SLC7A5
   Evidence: PMID 14770309, 14770310

726. HMR_5088
   asparagine [extracellular] → asparagine [cytosol]
   Genes: SLC7A2 or SLC7A8 or SLC7A5 or SLC36A1 or SLC7A1 or SLC43A1 or SLC7A7 or SLC7A3 or SLC43A2 or SLC3A2
   Evidence: PMID 12930836, 16288981, 911815, 10049700, 10574970, 11389679, 11557028, 11564694, 12824232, 14574404

727. HMR_5468
   asparagine [cytosol] + glycine [extracellular] ⇌ asparagine [extracellular] + glycine [cytosol]
   Genes: SLC7A5
   Evidence: PMID 14770309, 14770310

728. HMR_5311
   asparagine [extracellular] + Na+ [extracellular] → asparagine [cytosol] + Na+ [cytosol]
   Genes: SLC6A15 or SLC38A1 or SLC38A2 or SLC38A4 or SLC6A14
   Evidence: PMID 12845534, 10823827, 11452978, 15632147

729. HMR_5495
   asparagine [cytosol] + glutamine [extracellular] ⇌ asparagine [extracellular] + glutamine [cytosol]
   Genes: SLC7A5
   Evidence: PMID 14770309, 14770310

730. HMR_5313
   asparagine [extracellular] + H+ [cytosol] + 2 Na+ [extracellular] → asparagine [cytosol] + H+ [extracellular] + 2 Na+ [cytosol]
   Genes: SLC38A5 or SLC38A3

731. HMR_5507
   asparagine [cytosol] + serine [extracellular] ⇌ asparagine [extracellular] + serine [cytosol]
   Genes: SLC7A5
   Evidence: PMID 14770309, 14770310

732. HMR_5518
   asparagine [cytosol] + methionine [extracellular] ⇌ asparagine [extracellular] + methionine [cytosol]
   Genes: SLC7A5
   Evidence: PMID 14770309, 14770310

733. HMR_5528
   asparagine [cytosol] + tryptophan [extracellular] ⇌ asparagine [extracellular] + tryptophan [cytosol]
   Genes: SLC7A5 or ABCA1
   Evidence: PMID 14770309, 14770310

734. HMR_5537
   asparagine [cytosol] + phenylalanine [extracellular] ⇌ asparagine [extracellular] + phenylalanine [cytosol]
   Genes: SLC7A5 or ABCA1
   Evidence: PMID 14770309, 14770310

735. HMR_5545
   asparagine [cytosol] + tyrosine [extracellular] ⇌ asparagine [extracellular] + tyrosine [cytosol]
   Genes: SLC7A5
   Evidence: PMID 14770309, 14770310

736. HMR_5558
   asparagine [cytosol] + leucine [extracellular] ⇌ asparagine [extracellular] + leucine [cytosol]
   Genes: SLC7A5
   Evidence: PMID 14770309, 14770310

737. HMR_5563
   asparagine [cytosol] + proline [extracellular] ⇌ asparagine [extracellular] + proline [cytosol]
   Genes: SLC7A5
   Evidence: PMID 14770309, 14770310

738. HMR_5568
   asparagine [cytosol] + valine [extracellular] ⇌ asparagine [extracellular] + valine [cytosol]
   Genes: SLC7A5
   Evidence: PMID 14770309, 14770310

739. HMR_5569
   asparagine [cytosol] + threonine [extracellular] ⇌ asparagine [extracellular] + threonine [cytosol]
   Genes: SLC7A5
   Evidence: PMID 14770309, 14770310

740. HMR_5570
   asparagine [cytosol] + homoserine [extracellular] ⇌ asparagine [extracellular] + homoserine [cytosol]
   Genes: SLC7A5
   Evidence: PMID 14770309, 14770310

741. HMR_5571
   asparagine [cytosol] + isoleucine [extracellular] ⇌ asparagine [extracellular] + isoleucine [cytosol]
   Genes: SLC7A5
   Evidence: PMID 14770309, 14770310

742. HMR_5752
   asparagine [extracellular] + glycine [cytosol] + Na+ [extracellular] → asparagine [cytosol] + glycine [extracellular] + Na+ [cytosol]
   Genes: SLC7A6
   Evidence: PMID 14770309, 14770310

743. HMR_5597
   asparagine [cytosol] + glycine [extracellular] + Na+ [extracellular] → asparagine [extracellular] + glycine [cytosol] + Na+ [cytosol]
   Genes: SLC7A6 or SLC7A5
   Evidence: PMID 14770309, 14770310

744. HMR_5754
   asparagine [extracellular] + glutamine [cytosol] + Na+ [extracellular] → asparagine [cytosol] + glutamine [extracellular] + Na+ [cytosol]
   Genes: SLC7A6 or SLC1A5
   Evidence: PMID 14770309, 14770310

745. HMR_5627
   asparagine [cytosol] + glutamine [extracellular] + Na+ [extracellular] → asparagine [extracellular] + glutamine [cytosol] + Na+ [cytosol]
   Genes: SLC7A6 or SLC1A5
   Evidence: PMID 14770309, 14770310

746. HMR_5755
   asparagine [extracellular] + Na+ [extracellular] + serine [cytosol] → asparagine [cytosol] + Na+ [cytosol] + serine [extracellular]
   Genes: SLC7A6 or SLC1A5
   Evidence: PMID 14770309, 14770310

747. HMR_5642
   asparagine [cytosol] + Na+ [extracellular] + serine [extracellular] → asparagine [extracellular] + Na+ [cytosol] + serine [cytosol]
   Genes: SLC7A6 or SLC1A5
   Evidence: PMID 14770309, 14770310

748. HMR_5756
   asparagine [extracellular] + methionine [cytosol] + Na+ [extracellular] → asparagine [cytosol] + methionine [extracellular] + Na+ [cytosol]
   Genes: SLC7A6
   Evidence: PMID 14770309, 14770310

749. HMR_5657
   asparagine [cytosol] + methionine [extracellular] + Na+ [extracellular] → asparagine [extracellular] + methionine [cytosol] + Na+ [cytosol]
   Genes: SLC7A6 or SLC7A5
   Evidence: PMID 14770309, 14770310

750. HMR_5757
   asparagine [extracellular] + Na+ [extracellular] + tryptophan [cytosol] → asparagine [cytosol] + Na+ [cytosol] + tryptophan [extracellular]
   Genes: SLC7A6
   Evidence: PMID 14770309, 14770310

751. HMR_5672
   asparagine [cytosol] + Na+ [extracellular] + tryptophan [extracellular] → asparagine [extracellular] + Na+ [cytosol] + tryptophan [cytosol]
   Genes: SLC7A6 or SLC7A5
   Evidence: PMID 14770309, 14770310

752. HMR_5758
   asparagine [extracellular] + Na+ [extracellular] + phenylalanine [cytosol] → asparagine [cytosol] + Na+ [cytosol] + phenylalanine [extracellular]
   Genes: SLC7A6
   Evidence: PMID 14770309, 14770310

753. HMR_5687
   asparagine [cytosol] + Na+ [extracellular] + phenylalanine [extracellular] → asparagine [extracellular] + Na+ [cytosol] + phenylalanine [cytosol]
   Genes: SLC7A6
   Evidence: PMID 14770309, 14770310

754. HMR_5759
   asparagine [extracellular] + Na+ [extracellular] + tyrosine [cytosol] → asparagine [cytosol] + Na+ [cytosol] + tyrosine [extracellular]
   Genes: SLC7A6
   Evidence: PMID 14770309, 14770310

755. HMR_5702
   asparagine [cytosol] + Na+ [extracellular] + tyrosine [extracellular] → asparagine [extracellular] + Na+ [cytosol] + tyrosine [cytosol]
   Genes: SLC7A6
   Evidence: PMID 14770309, 14770310

756. HMR_5760
   asparagine [extracellular] + cysteine [cytosol] + Na+ [extracellular] → asparagine [cytosol] + cysteine [extracellular] + Na+ [cytosol]
   Genes: SLC7A6 or SLC1A5
   Evidence: PMID 14770309, 14770310

757. HMR_5717
   asparagine [cytosol] + cysteine [extracellular] + Na+ [extracellular] → asparagine [extracellular] + cysteine [cytosol] + Na+ [cytosol]
   Genes: SLC7A6 or SLC1A5 or SLC1A4
   Evidence: PMID 14770309, 14770310

758. HMR_5761
   asparagine [extracellular] + leucine [cytosol] + Na+ [extracellular] → asparagine [cytosol] + leucine [extracellular] + Na+ [cytosol]
   Genes: SLC7A6
   Evidence: PMID 14770309, 14770310

759. HMR_5732
   asparagine [cytosol] + leucine [extracellular] + Na+ [extracellular] → asparagine [extracellular] + leucine [cytosol] + Na+ [cytosol]
   Genes: SLC7A6
   Evidence: PMID 14770309, 14770310

760. HMR_5762
   asparagine [extracellular] + Na+ [extracellular] + proline [cytosol] → asparagine [cytosol] + Na+ [cytosol] + proline [extracellular]
   Genes: SLC7A6
   Evidence: PMID 14770309, 14770310

761. HMR_5747
   asparagine [cytosol] + Na+ [extracellular] + proline [extracellular] → asparagine [extracellular] + Na+ [cytosol] + proline [cytosol]
   Genes: SLC7A6
   Evidence: PMID 14770309, 14770310

762. HMR_5763
   asparagine [extracellular] + Na+ [extracellular] + valine [cytosol] → asparagine [cytosol] + Na+ [cytosol] + valine [extracellular]
   Genes: SLC7A6
   Evidence: PMID 14770309, 14770310

763. HMR_5778
   asparagine [cytosol] + Na+ [extracellular] + valine [extracellular] → asparagine [extracellular] + Na+ [cytosol] + valine [cytosol]
   Genes: SLC7A6
   Evidence: PMID 14770309, 14770310

764. HMR_5764
   asparagine [extracellular] + Na+ [extracellular] + threonine [cytosol] → asparagine [cytosol] + Na+ [cytosol] + threonine [extracellular]
   Genes: SLC7A6 or SLC1A5
   Evidence: PMID 14770309, 14770310

765. HMR_5793
   asparagine [cytosol] + Na+ [extracellular] + threonine [extracellular] → asparagine [extracellular] + Na+ [cytosol] + threonine [cytosol]
   Genes: SLC7A6 or SLC1A5
   Evidence: PMID 14770309, 14770310

766. HMR_5765
   asparagine [extracellular] + homoserine [cytosol] + Na+ [extracellular] → asparagine [cytosol] + homoserine [extracellular] + Na+ [cytosol]
   Genes: SLC7A6
   Evidence: PMID 14770309, 14770310

767. HMR_5808
   asparagine [cytosol] + homoserine [extracellular] + Na+ [extracellular] → asparagine [extracellular] + homoserine [cytosol] + Na+ [cytosol]
   Genes: SLC7A6
   Evidence: PMID 14770309, 14770310

768. HMR_5766
   asparagine [extracellular] + isoleucine [cytosol] + Na+ [extracellular] → asparagine [cytosol] + isoleucine [extracellular] + Na+ [cytosol]
   Genes: SLC7A6
   Evidence: PMID 14770309, 14770310

769. HMR_5823
   asparagine [cytosol] + isoleucine [extracellular] + Na+ [extracellular] → asparagine [extracellular] + isoleucine [cytosol] + Na+ [cytosol]
   Genes: SLC7A6
   Evidence: PMID 14770309, 14770310

770. HMR_5882
   asparagine [extracellular] + lysine [cytosol] + Na+ [extracellular] → asparagine [cytosol] + lysine [extracellular] + Na+ [cytosol]
   Genes: SLC7A6
   Evidence: PMID 14770309, 14770310

771. HMR_5918
   asparagine [cytosol] + lysine [extracellular] → asparagine [extracellular] + lysine [cytosol]
   Genes: SLC7A9 or SLC7A6 or SLC3A1
   Evidence: PMID 14770309, 14770310

772. HMR_5884
   asparagine [extracellular] + Na+ [extracellular] + ornithine [cytosol] → asparagine [cytosol] + Na+ [cytosol] + ornithine [extracellular]
   Genes: SLC7A6
   Evidence: PMID 14770309, 14770310

773. HMR_5950
   asparagine [cytosol] + ornithine [extracellular] → asparagine [extracellular] + ornithine [cytosol]
   Genes: SLC7A9 or SLC7A6 or SLC3A1
   Evidence: PMID 14770309, 14770310

774. HMR_5885
   asparagine [extracellular] + histidine [cytosol] + Na+ [extracellular] → asparagine [cytosol] + histidine [extracellular] + Na+ [cytosol]
   Genes: SLC7A6
   Evidence: PMID 14770309, 14770310

775. HMR_5966
   asparagine [cytosol] + histidine [extracellular] → asparagine [extracellular] + histidine [cytosol]
   Genes: SLC7A9 or SLC7A6 or SLC3A1
   Evidence: PMID 14770309, 14770310

776. HMR_5886
   asparagine [extracellular] + citrulline [cytosol] + Na+ [extracellular] → asparagine [cytosol] + citrulline [extracellular] + Na+ [cytosol]
   Genes: SLC7A6
   Evidence: PMID 14770309, 14770310

777. HMR_5982
   asparagine [cytosol] + citrulline [extracellular] → asparagine [extracellular] + citrulline [cytosol]
   Genes: SLC7A9 or SLC7A6 or SLC3A1
   Evidence: PMID 14770309, 14770310

778. HMR_6382
   asparagine [extracellular] + H+ [cytosol] + Na+ [extracellular] → asparagine [cytosol] + H+ [extracellular] + Na+ [cytosol]
   Genes: SLC38A5 or SLC38A1 or SLC38A2 or SLC38A4 or SLC6A14
   Evidence: PMID 12845534

779. Transport of L-Asparagine by Atb0 Transporter
   asparagine [extracellular] + chloride [extracellular] + 2 Na+ [extracellular] → asparagine [cytosol] + chloride [cytosol] + 2 Na+ [cytosol]
   Genes: SLC6A14
   Evidence: PMID 18195088

780. Asparagine Transport by B0At3
   asparagine [extracellular] + chloride [extracellular] + Na+ [extracellular] → asparagine [cytosol] + chloride [cytosol] + Na+ [cytosol]
   Genes: CLTRN

781. HMR_4849
   citrulline [cytosol] ⇌ citrulline [extracellular]
   Genes: SLC7A2
   Evidence: PMID 14770310, 11004451, 15465786, 16082501, 17466261, 7718542, 10049700, 10072483, 10391915, 10574970, 11311135, 11389679, 11557028, 11564694, 11742812, 11827462, 12117417, 12824232, 14574404, 7690540, 9751058, 9759917, 12883891, 16288981, 1904693, 4424190, 6432599, 9868191

782. HMR_5581
   citrulline [cytosol] + lysine [extracellular] ⇌ citrulline [extracellular] + lysine [cytosol]
   Genes: SLC7A6 or SLC7A5
   Evidence: PMID 14770309, 14770310

783. HMR_5586
   citrulline [cytosol] + histidine [extracellular] ⇌ citrulline [extracellular] + histidine [cytosol]
   Genes: SLC7A6 or SLC7A5
   Evidence: PMID 14770309, 14770310

784. HMR_5971
   citrulline [extracellular] + glycine [cytosol] → citrulline [cytosol] + glycine [extracellular]
   Genes: SLC7A9 or SLC7A6 or SLC3A1
   Evidence: PMID 14770309, 14770310

785. HMR_5831
   citrulline [cytosol] + glycine [extracellular] + Na+ [extracellular] → citrulline [extracellular] + glycine [cytosol] + Na+ [cytosol]
   Genes: SLC7A6
   Evidence: PMID 14770309, 14770310

786. HMR_5973
   citrulline [extracellular] + glutamine [cytosol] → citrulline [cytosol] + glutamine [extracellular]
   Genes: SLC7A9 or SLC7A6 or SLC3A1
   Evidence: PMID 14770309, 14770310

787. HMR_5841
   citrulline [cytosol] + glutamine [extracellular] + Na+ [extracellular] → citrulline [extracellular] + glutamine [cytosol] + Na+ [cytosol]
   Genes: SLC7A6
   Evidence: PMID 14770309, 14770310

788. HMR_5974
   citrulline [extracellular] + serine [cytosol] → citrulline [cytosol] + serine [extracellular]
   Genes: SLC7A9 or SLC7A6 or SLC3A1
   Evidence: PMID 14770309, 14770310

789. HMR_5846
   citrulline [cytosol] + Na+ [extracellular] + serine [extracellular] → citrulline [extracellular] + Na+ [cytosol] + serine [cytosol]
   Genes: SLC7A6
   Evidence: PMID 14770309, 14770310

790. HMR_5975
   citrulline [extracellular] + methionine [cytosol] → citrulline [cytosol] + methionine [extracellular]
   Genes: SLC7A9 or SLC7A6 or SLC3A1
   Evidence: PMID 14770309, 14770310

791. HMR_5851
   citrulline [cytosol] + methionine [extracellular] + Na+ [extracellular] → citrulline [extracellular] + methionine [cytosol] + Na+ [cytosol]
   Genes: SLC7A6
   Evidence: PMID 14770309, 14770310

792. HMR_5976
   citrulline [extracellular] + tryptophan [cytosol] → citrulline [cytosol] + tryptophan [extracellular]
   Genes: SLC7A9 or SLC7A6 or SLC3A1
   Evidence: PMID 14770309, 14770310

793. HMR_5856
   citrulline [cytosol] + Na+ [extracellular] + tryptophan [extracellular] → citrulline [extracellular] + Na+ [cytosol] + tryptophan [cytosol]
   Genes: SLC7A6
   Evidence: PMID 14770309, 14770310

794. HMR_5977
   citrulline [extracellular] + phenylalanine [cytosol] → citrulline [cytosol] + phenylalanine [extracellular]
   Genes: SLC7A9 or SLC7A6 or SLC3A1
   Evidence: PMID 14770309, 14770310

795. HMR_5861
   citrulline [cytosol] + Na+ [extracellular] + phenylalanine [extracellular] → citrulline [extracellular] + Na+ [cytosol] + phenylalanine [cytosol]
   Genes: SLC7A6
   Evidence: PMID 14770309, 14770310

796. HMR_5978
   citrulline [extracellular] + tyrosine [cytosol] → citrulline [cytosol] + tyrosine [extracellular]
   Genes: SLC7A9 or SLC7A6 or SLC3A1
   Evidence: PMID 14770309, 14770310

797. HMR_5866
   citrulline [cytosol] + Na+ [extracellular] + tyrosine [extracellular] → citrulline [extracellular] + Na+ [cytosol] + tyrosine [cytosol]
   Genes: SLC7A6
   Evidence: PMID 14770309, 14770310

798. HMR_5979
   citrulline [extracellular] + cysteine [cytosol] → citrulline [cytosol] + cysteine [extracellular]
   Genes: SLC7A9 or SLC7A6 or SLC3A1
   Evidence: PMID 14770309, 14770310

799. HMR_5871
   citrulline [cytosol] + cysteine [extracellular] + Na+ [extracellular] → citrulline [extracellular] + cysteine [cytosol] + Na+ [cytosol]
   Genes: SLC7A6
   Evidence: PMID 14770309, 14770310

800. HMR_5980
   citrulline [extracellular] + leucine [cytosol] → citrulline [cytosol] + leucine [extracellular]
   Genes: SLC7A9 or SLC7A6 or SLC3A1
   Evidence: PMID 14770309, 14770310

801. HMR_5876
   citrulline [cytosol] + leucine [extracellular] + Na+ [extracellular] → citrulline [extracellular] + leucine [cytosol] + Na+ [cytosol]
   Genes: SLC7A6
   Evidence: PMID 14770309, 14770310

802. HMR_5981
   citrulline [extracellular] + proline [cytosol] → citrulline [cytosol] + proline [extracellular]
   Genes: SLC7A9 or SLC7A6 or SLC3A1
   Evidence: PMID 14770309, 14770310

803. HMR_5881
   citrulline [cytosol] + Na+ [extracellular] + proline [extracellular] → citrulline [extracellular] + Na+ [cytosol] + proline [cytosol]
   Genes: SLC7A6
   Evidence: PMID 14770309, 14770310

804. HMR_5983
   citrulline [extracellular] + valine [cytosol] → citrulline [cytosol] + valine [extracellular]
   Genes: SLC7A9 or SLC7A6 or SLC3A1
   Evidence: PMID 14770309, 14770310

805. HMR_5891
   citrulline [cytosol] + Na+ [extracellular] + valine [extracellular] → citrulline [extracellular] + Na+ [cytosol] + valine [cytosol]
   Genes: SLC7A6
   Evidence: PMID 14770309, 14770310

806. HMR_5984
   citrulline [extracellular] + threonine [cytosol] → citrulline [cytosol] + threonine [extracellular]
   Genes: SLC7A9 or SLC7A6 or SLC3A1
   Evidence: PMID 14770309, 14770310

807. HMR_5896
   citrulline [cytosol] + Na+ [extracellular] + threonine [extracellular] → citrulline [extracellular] + Na+ [cytosol] + threonine [cytosol]
   Genes: SLC7A6
   Evidence: PMID 14770309, 14770310

808. HMR_5985
   citrulline [extracellular] + homoserine [cytosol] → citrulline [cytosol] + homoserine [extracellular]
   Genes: SLC7A9 or SLC7A6 or SLC3A1
   Evidence: PMID 14770309, 14770310

809. HMR_5901
   citrulline [cytosol] + homoserine [extracellular] + Na+ [extracellular] → citrulline [extracellular] + homoserine [cytosol] + Na+ [cytosol]
   Genes: SLC7A6
   Evidence: PMID 14770309, 14770310

810. HMR_5986
   citrulline [extracellular] + isoleucine [cytosol] → citrulline [cytosol] + isoleucine [extracellular]
   Genes: SLC7A9 or SLC7A6 or SLC3A1
   Evidence: PMID 14770309, 14770310

811. HMR_5906
   citrulline [cytosol] + isoleucine [extracellular] + Na+ [extracellular] → citrulline [extracellular] + isoleucine [cytosol] + Na+ [cytosol]
   Genes: SLC7A6
   Evidence: PMID 14770309, 14770310

812. Amino Acid-Polyamine-Organocation (Apc) Tcdb:2.A.3.8.15
   citrulline [cytosol] + ornithine [extracellular] ⇌ citrulline [extracellular] + ornithine [cytosol]
   Genes: SLC7A9
   Evidence: PMID 14770309, 14770310

813. HMR_5579
   lysine [cytosol] + ornithine [extracellular] ⇌ lysine [extracellular] + ornithine [cytosol]
   Genes: SLC7A6 or SLC7A5
   Evidence: PMID 14770309, 14770310

814. HMR_5071
   lysine [extracellular] → lysine [cytosol]
   Genes: SLC7A2 or SLC38A4 or SLC7A1 or SLC7A3
   Evidence: PMID 17466261, 7718542, 10049700, 10072483, 10391915, 10574970, 11004451, 11311135, 11389679, 11557028, 11564694, 11742812, 11827462, 12117417, 12824232, 14574404, 14770310, 7690540, 9751058, 9759917, 12883891, 16288981, 1904693, 4424190, 6432599, 9868191, 15465786, 16082501

815. HMR_5580
   histidine [cytosol] + lysine [extracellular] ⇌ histidine [extracellular] + lysine [cytosol]
   Genes: SLC7A6 or SLC7A5
   Evidence: PMID 14770309, 14770310

816. HMR_5070
   histidine [cytosol] ⇌ histidine [extracellular]
   Genes: SLC7A2 or SLC7A8 or SLC7A5 or SLC36A1 or SLC7A1 or SLC43A1 or SLC7A7 or SLC7A3 or SLC43A2 or SLC3A2
   Evidence: PMID 14770310, 11004451, 15465786, 16082501, 17466261, 7718542, 10049700, 10072483, 10391915, 10574970, 11311135, 11389679, 11557028, 11564694, 11742812, 11827462, 12117417, 12824232, 14574404, 7690540, 9751058, 9759917, 12883891, 16288981, 1904693, 4424190, 6432599, 9868191

817. HMR_5333
   histidine [extracellular] + Na+ [extracellular] → histidine [cytosol] + Na+ [cytosol]
   Genes: SLC38A2 or SLC38A4 or SLC6A14
   Evidence: PMID 10823827, 12845534

818. HMR_5585
   histidine [cytosol] + ornithine [extracellular] ⇌ histidine [extracellular] + ornithine [cytosol]
   Genes: SLC7A6 or SLC7A5
   Evidence: PMID 14770309, 14770310

819. HMR_5335
   H+ [cytosol] + histidine [extracellular] + 2 Na+ [extracellular] → H+ [extracellular] + histidine [cytosol] + 2 Na+ [cytosol]
   Genes: SLC38A3

820. HMR_5830
   glycine [extracellular] + histidine [cytosol] + Na+ [extracellular] → glycine [cytosol] + histidine [extracellular] + Na+ [cytosol]
   Genes: SLC7A6
   Evidence: PMID 14770309, 14770310

821. HMR_5460
   glycine [cytosol] + serine [extracellular] ⇌ glycine [extracellular] + serine [cytosol]
   Genes: SLC7A5 or SLC7A10 or SLC3A2
   Evidence: PMID 14770309, 14770310

822. HMR_5320
   glycine [extracellular] + Na+ [extracellular] → glycine [cytosol] + Na+ [cytosol]
   Genes: SLC38A1 or SLC38A2 or SLC38A4 or SLC6A19 or SLC6A14
   Evidence: PMID 12845534, 10823827, 11452978, 15632147

823. HMR_5462
   glycine [cytosol] + tryptophan [extracellular] ⇌ glycine [extracellular] + tryptophan [cytosol]
   Genes: SLC7A5
   Evidence: PMID 14770309, 14770310

824. HMR_5463
   glycine [cytosol] + phenylalanine [extracellular] ⇌ glycine [extracellular] + phenylalanine [cytosol]
   Genes: SLC7A5
   Evidence: PMID 14770309, 14770310

825. HMR_5464
   glycine [cytosol] + tyrosine [extracellular] ⇌ glycine [extracellular] + tyrosine [cytosol]
   Genes: SLC7A5
   Evidence: PMID 14770309, 14770310

826. HMR_5466
   glycine [cytosol] + leucine [extracellular] ⇌ glycine [extracellular] + leucine [cytosol]
   Genes: SLC7A5
   Evidence: PMID 14770309, 14770310

827. HMR_5467
   glycine [cytosol] + proline [extracellular] ⇌ glycine [extracellular] + proline [cytosol]
   Genes: SLC7A5
   Evidence: PMID 14770309, 14770310

828. HMR_5469
   glycine [cytosol] + valine [extracellular] ⇌ glycine [extracellular] + valine [cytosol]
   Genes: SLC7A5
   Evidence: PMID 14770309, 14770310

829. HMR_5470
   glycine [cytosol] + threonine [extracellular] ⇌ glycine [extracellular] + threonine [cytosol]
   Genes: SLC7A5 or SLC7A10 or SLC3A2
   Evidence: PMID 14770309, 14770310

830. HMR_5471
   glycine [cytosol] + homoserine [extracellular] ⇌ glycine [extracellular] + homoserine [cytosol]
   Genes: SLC7A5
   Evidence: PMID 14770309, 14770310

831. HMR_5472
   glycine [cytosol] + isoleucine [extracellular] ⇌ glycine [extracellular] + isoleucine [cytosol]
   Genes: SLC7A5
   Evidence: PMID 14770309, 14770310

832. HMR_5588
   glutamine [cytosol] + glycine [extracellular] + Na+ [extracellular] → glutamine [extracellular] + glycine [cytosol] + Na+ [cytosol]
   Genes: SLC7A6 or SLC7A5
   Evidence: PMID 14770309, 14770310

833. HMR_5493
   glutamine [cytosol] + leucine [extracellular] ⇌ glutamine [extracellular] + leucine [cytosol]
   Genes: SLC7A5
   Evidence: PMID 14770309, 14770310

834. HMR_5494
   glutamine [cytosol] + proline [extracellular] ⇌ glutamine [extracellular] + proline [cytosol]
   Genes: SLC7A5
   Evidence: PMID 14770309, 14770310

835. HMR_5496
   glutamine [cytosol] + valine [extracellular] ⇌ glutamine [extracellular] + valine [cytosol]
   Genes: SLC7A5
   Evidence: PMID 14770309, 14770310

836. HMR_5497
   glutamine [cytosol] + threonine [extracellular] ⇌ glutamine [extracellular] + threonine [cytosol]
   Genes: SLC7A5 or SLC7A10 or SLC3A2
   Evidence: PMID 14770309, 14770310

837. HMR_5498
   glutamine [cytosol] + homoserine [extracellular] ⇌ glutamine [extracellular] + homoserine [cytosol]
   Genes: SLC7A5
   Evidence: PMID 14770309, 14770310

838. HMR_5499
   glutamine [cytosol] + isoleucine [extracellular] ⇌ glutamine [extracellular] + isoleucine [cytosol]
   Genes: SLC7A5
   Evidence: PMID 14770309, 14770310

839. HMR_5617
   glutamine [extracellular] + glycine [cytosol] + Na+ [extracellular] → glutamine [cytosol] + glycine [extracellular] + Na+ [cytosol]
   Genes: SLC7A6 or SLC7A5
   Evidence: PMID 14770309, 14770310

840. HMR_5634
   glutamine [cytosol] + Na+ [extracellular] + serine [extracellular] → glutamine [extracellular] + Na+ [cytosol] + serine [cytosol]
   Genes: SLC7A6 or SLC1A5
   Evidence: PMID 14770309, 14770310

841. HMR_5619
   glutamine [extracellular] + Na+ [extracellular] + serine [cytosol] → glutamine [cytosol] + Na+ [cytosol] + serine [extracellular]
   Genes: SLC7A6 or SLC1A5
   Evidence: PMID 14770309, 14770310

842. HMR_5649
   glutamine [cytosol] + methionine [extracellular] + Na+ [extracellular] → glutamine [extracellular] + methionine [cytosol] + Na+ [cytosol]
   Genes: SLC7A6 or SLC7A5
   Evidence: PMID 14770309, 14770310

843. HMR_5620
   glutamine [extracellular] + methionine [cytosol] + Na+ [extracellular] → glutamine [cytosol] + methionine [extracellular] + Na+ [cytosol]
   Genes: SLC7A6 or SLC7A5
   Evidence: PMID 14770309, 14770310

844. HMR_5664
   glutamine [cytosol] + Na+ [extracellular] + tryptophan [extracellular] → glutamine [extracellular] + Na+ [cytosol] + tryptophan [cytosol]
   Genes: SLC7A6 or SLC7A5
   Evidence: PMID 14770309, 14770310

845. HMR_5621
   glutamine [extracellular] + Na+ [extracellular] + tryptophan [cytosol] → glutamine [cytosol] + Na+ [cytosol] + tryptophan [extracellular]
   Genes: SLC7A6 or SLC7A5
   Evidence: PMID 14770309, 14770310

846. HMR_5679
   glutamine [cytosol] + Na+ [extracellular] + phenylalanine [extracellular] → glutamine [extracellular] + Na+ [cytosol] + phenylalanine [cytosol]
   Genes: SLC7A6
   Evidence: PMID 14770309, 14770310